One subsystem of BiGGr 562_52661, a genome-scale metabolic model of Escherichia coli (genome 562.52661): 72 reactions and 54 genes.
The model file names no subsystems; reactions are grouped by the subsystem or pathway that their identifiers have in BiGG, VMH, KEGG or MetaCyc, so a group may be only a fragment of its pathway.

1. sedoheptulose 7-phosphate isomerase, EC 5.3.1.28
   sedoheptulose 7-phosphate(2-) -> D-glycero-D-manno-heptose 7-phosphate(2-)  (cytosol)
   Genes: MCKCALFO_02608

2. D-glycero-D-manno-heptose 7-phosphate kinase
   ATP(4-) + D-glycero-D-manno-heptose 7-phosphate(2-) -> ADP(3-) + D-glycero-beta-D-manno-heptose 1,7-bisphosphate(4-) + hydron  (cytosol)
   Genes: MCKCALFO_04301

3. D-glycero-D-manno-heptose 1,7-bisphosphate phosphatase
   D-glycero-beta-D-manno-heptose 1,7-bisphosphate(4-) + H2O -> D-glycero-beta-D-manno-heptose 1-phosphate(2-) + phosphate  (cytosol)
   Genes: MCKCALFO_02628

4. D-glycero-D-manno-hepose 1-phosphate adenyltransferase, EC 2.7.7.70
   ATP(4-) + D-glycero-beta-D-manno-heptose 1-phosphate(2-) + hydron -> ADP-D-glycero-beta-D-manno-heptose(2-) + diphosphate(3-)  (cytosol)
   Genes: MCKCALFO_04301

5. ADP-D-glycero-D-manno-heptose epimerase, EC 5.1.3.20
   ADP-D-glycero-beta-D-manno-heptose(2-) -> ADP-L-glycero-beta-D-manno-heptose(2-)  (cytosol)
   Genes: MCKCALFO_03740

6. Heptosyltransferase IV (LPS core synthesis)
   Glucosyl-glucosyl-galactosyl-glucosyl-inner core oligosaccharide lipid A + ADP-L-glycero-beta-D-manno-heptose(2-) -> Core oligosaccharide lipid A + ADP(3-) + hydron  (cytosol)
   Genes: MCKCALFO_03736

7. Core oligosaccharide lipid A transport via ABC system (periplasm)
   Core oligosaccharide lipid A [cytosol] + ATP(4-) [cytosol] + H2O [cytosol] -> Core oligosaccharide lipid A [periplasm] + ADP(3-) [cytosol] + hydron [cytosol] + phosphate [cytosol]
   Genes: MCKCALFO_01793

8. O16 anitgen (x4) ligase (periplasm)
   Core oligosaccharide lipid A + (O16 antigen)x4 undecaprenyl diphosphate -> (O16 antigen)x4 core oligosaccharide lipid A + hydron + ditrans,polycis-undecaprenyl diphosphate(3-)  (periplasm)
   Genes: MCKCALFO_03737

9. O16 antigen (x4) core oligosaccharide lipid A transport via ABC system (periplasm to extracellular)
   (O16 antigen)x4 core oligosaccharide lipid A [periplasm] + ATP(4-) [cytosol] + H2O [cytosol] -> (O16 antigen)x4 core oligosaccharide lipid A [extracellular space] + ADP(3-) [cytosol] + hydron [cytosol] + phosphate [cytosol]
   Genes: MCKCALFO_03031 and MCKCALFO_03032 and MCKCALFO_04164 and MCKCALFO_04162 and MCKCALFO_04163 and MCKCALFO_02784 and MCKCALFO_02213

10. Lipid A core kinase (periplasm)
   Core oligosaccharide lipid A + ditrans,polycis-undecaprenyl diphosphate(3-) -> Core oligosaccharide lipid A diphosphate + ditrans,polycis-undecaprenyl phosphate(2-)  (periplasm)
   Genes: MCKCALFO_00443

11. Core oligosaccharide lipid A diphosphate transport via ABC system (periplasm to extracellular)
   Core oligosaccharide lipid A diphosphate [periplasm] + ATP(4-) [cytosol] + H2O [cytosol] -> Core oligosaccharide lipid A diphosphate [extracellular space] + ADP(3-) [cytosol] + hydron [cytosol] + phosphate [cytosol]
   Genes: MCKCALFO_03031 and MCKCALFO_03032 and MCKCALFO_04164 and MCKCALFO_04162 and MCKCALFO_04163 and MCKCALFO_02784 and MCKCALFO_02213

12. undecaprenyl phosphate transport (cytoplasm to periplasm)
   ditrans,polycis-undecaprenyl phosphate(2-) [periplasm] -> ditrans,polycis-undecaprenyl phosphate(2-) [cytosol]

13. Undecaprenyl phosphate-L-Ara4FN transferase
   ditrans,polycis-undecaprenyl phosphate(2-) + UDP-4-deoxy-4-formamido-beta-L-arabinopyranose(2-) -> Undecaprenyl phosphate-4-amino-4-formyl-L-arabinose + UDP(3-)  (cytosol)
   Genes: MCKCALFO_00303

14. Undecaprenyl phosphate-L-Ara4FN formylase
   Undecaprenyl phosphate-4-amino-4-formyl-L-arabinose + H2O -> Undecaprenyl phosphate-4-amino-4-deoxy-L-arabinose + formate  (cytosol)
   Genes: MCKCALFO_00301

15. Transport (cytoplasm to periplasm)
   Undecaprenyl phosphate-4-amino-4-deoxy-L-arabinose [cytosol] -> Undecaprenyl phosphate-4-amino-4-deoxy-L-arabinose [periplasm]
   Genes: MCKCALFO_00298 and MCKCALFO_00299

16. 4-amino-4-deoxy-L-arabinotransferase (LPS lipid A modification, periplasmic face of membrane))
   Core oligosaccharide lipid A + Undecaprenyl phosphate-4-amino-4-deoxy-L-arabinose -> 4-Amino-4-deoxy-L-arabinose modified core oligosaccharide lipid A + ditrans,polycis-undecaprenyl phosphate(2-)  (periplasm)
   Genes: MCKCALFO_00300

17. Arabinose modified core oligosaccharide lipid A transport via ABC system (periplasm to extracellular)
   4-Amino-4-deoxy-L-arabinose modified core oligosaccharide lipid A [periplasm] + ATP(4-) [cytosol] + H2O [cytosol] -> 4-Amino-4-deoxy-L-arabinose modified core oligosaccharide lipid A [extracellular space] + ADP(3-) [cytosol] + hydron [cytosol] + phosphate [cytosol]
   Genes: MCKCALFO_03031 and MCKCALFO_03032 and MCKCALFO_04164 and MCKCALFO_04162 and MCKCALFO_04163 and MCKCALFO_02784 and MCKCALFO_02213

18. Enterobacterial common antigen (x4) O-antigen ligase (periplasm)
   Core oligosaccharide lipid A + (enterobacterial common antigen)x4 undecaprenyl-diphosphate -> (enterobacterial common antigen)x4 core oligosaccharide lipid A + hydron + ditrans,polycis-undecaprenyl diphosphate(3-)  (periplasm)
   Genes: MCKCALFO_03737

19. Enterobacterial common antigen (x4) core oligosaccharide lipid A transport via ABC system (periplasm to extracellular)
   (enterobacterial common antigen)x4 core oligosaccharide lipid A [periplasm] + ATP(4-) [cytosol] + H2O [cytosol] -> (enterobacterial common antigen)x4 core oligosaccharide lipid A [extracellular space] + ADP(3-) [cytosol] + hydron [cytosol] + phosphate [cytosol]
   Genes: MCKCALFO_03031 and MCKCALFO_03032 and MCKCALFO_04164 and MCKCALFO_04162 and MCKCALFO_04163 and MCKCALFO_02784 and MCKCALFO_02213

20. Core oligosaccharide lipid A transport via ABC system (periplasm to extracellular)
   Core oligosaccharide lipid A [periplasm] + ATP(4-) [cytosol] + H2O [cytosol] -> Core oligosaccharide lipid A [extracellular space] + ADP(3-) [cytosol] + hydron [cytosol] + phosphate [cytosol]
   Genes: MCKCALFO_02213 and MCKCALFO_04163 and MCKCALFO_03031 and MCKCALFO_04162 and MCKCALFO_04164 and MCKCALFO_02784 and MCKCALFO_03032

21. Core oligosaccharide lipid A:hexadecanoate transferase (n-C16:0) (extracellular membrane)
   Core oligosaccharide lipid A + hydron + hexadecanoate -> Hepta-acylated core oligosaccharide lipid A (E. coli) + H2O  (extracellular space)
   Genes: MCKCALFO_02231

22. heptosyltransferase I (LPS core synthesis), EC 2.4
   ADP-L-glycero-beta-D-manno-heptose(2-) + (Kdo)2-lipid A(6-) (E. coli) -> ADP(3-) + hydron + heptosyl-(KDO)2-lipid A(6-)  (cytosol)
   Genes: MCKCALFO_03738

23. Heptosyltransferase II (LPS core synthesis)
   ADP-L-glycero-beta-D-manno-heptose(2-) + heptosyl-(KDO)2-lipid A(6-) -> Heptosyl-heptosyl-kdo2-lipidA + ADP(3-) + hydron  (cytosol)
   Genes: MCKCALFO_03739

24. LPS heptose kinase I (LPS core synthesis)
   Heptosyl-heptosyl-kdo2-lipidA + ATP(4-) -> Phospho-heptosyl-heptosyl-kdo2-lipidA + ADP(3-) + hydron  (cytosol)
   Genes: MCKCALFO_03729

25. Heptosyltransferase III (LPS core synthesis)
   Phospho-heptosyl-heptosyl-kdo2-lipidA + ADP-L-glycero-beta-D-manno-heptose(2-) -> Heptosyl-phospho-heptosyl-heptosyl-kdo2-lipidA + ADP(3-) + hydron  (cytosol)
   Genes: MCKCALFO_03727

26. LPS heptose kinase II (LPS core synthesis)
   Heptosyl-phospho-heptosyl-heptosyl-kdo2-lipidA + ATP(4-) -> Phospho-heptosyl-phospho-heptosyl-heptosyl-kdo2-lipidA + ADP(3-) + hydron  (cytosol)
   Genes: MCKCALFO_03734

27. 3-deoxy-D-manno-octulosonic acid transferase III (LPS core biosynthesis)
   Phospho-heptosyl-phospho-heptosyl-heptosyl-kdo2-lipidA + CMP-3-deoxy-beta-D-manno-octulosonate(2-) -> Kdo-phospho-heptosyl-phospho-heptosyl-heptosyl-kdo2-lipidA + cytidine 5'-monophosphate(2-) + hydron  (cytosol)
   Genes: MCKCALFO_03735

28. Rhamnosyltransferase I (LPS core biosynthesis)
   Kdo-phospho-heptosyl-phospho-heptosyl-heptosyl-kdo2-lipidA + dTDP-6-deoxy-beta-L-mannose(2-) -> Inner core oligosaccharide lipid A (E coli) + dTDP(3-) + hydron  (cytosol)
   Genes: MCKCALFO_03730

29. Glucosyltransferase I (LPS core synthesis)
   Inner core oligosaccharide lipid A (E coli) + UDP-alpha-D-glucose(2-) -> Glucosyl-inner core oligosaccharide lipid A + hydron + UDP(3-)  (cytosol)
   Genes: MCKCALFO_03728

30. Galactosyltransferase I (LPS core synthesis)
   Glucosyl-inner core oligosaccharide lipid A + UDP-alpha-D-glucose(2-) -> Galactosyl-glucosyl-inner core oligosaccharide lipid A + hydron + UDP(3-)  (cytosol)
   Genes: MCKCALFO_03731

31. Glucosyltransferase II (LPS core synthesis)
   Galactosyl-glucosyl-inner core oligosaccharide lipid A + UDP-alpha-D-glucose(2-) -> Glucosyl-galactosyl-glucosyl-inner core oligosaccharide lipid A + hydron + UDP(3-)  (cytosol)
   Genes: MCKCALFO_03732

32. Glucosyltransferase III (LPS core synthesis)
   Glucosyl-galactosyl-glucosyl-inner core oligosaccharide lipid A + UDP-alpha-D-glucose(2-) -> Glucosyl-glucosyl-galactosyl-glucosyl-inner core oligosaccharide lipid A + hydron + UDP(3-)  (cytosol)
   Genes: MCKCALFO_03733

33. 3-deoxy -D-manno-octulosonic -acid 8-phosphate synthase, EC 2.5.1.55
   aldehydo-D-arabinose 5-phosphate(2-) + H2O + phosphonatoenolpyruvate -> 3-deoxy-alpha-D-manno-2-octulosonate-8-phosphate(3-) + phosphate  (cytosol)
   Genes: MCKCALFO_01447

34. 3-deoxy-manno-octulosonate-8-phosphatase, EC 3.1.3.45
   H2O + 3-deoxy-alpha-D-manno-2-octulosonate-8-phosphate(3-) -> 3-deoxy-alpha-D-manno-oct-2-ulosonate + phosphate  (cytosol)
   Genes: MCKCALFO_04165

35. 3-deoxy-manno-octulosonate cytidylyltransferase, EC 2.7.7.38
   CTP(4-) + 3-deoxy-alpha-D-manno-oct-2-ulosonate -> CMP-3-deoxy-beta-D-manno-octulosonate(2-) + diphosphate(3-)  (cytosol)
   Genes: MCKCALFO_04420

36. 3-deoxy-D-manno-octulosonic acid transferase, EC 2.4.99.12
   CMP-3-deoxy-beta-D-manno-octulosonate(2-) + lipid IVA(4-) -> cytidine 5'-monophosphate(2-) + hydron + (KDO)-lipid IVA(5-)  (cytosol)
   Genes: MCKCALFO_03726

37. 3-deoxy-D-manno-octulosonic acid transferase, EC 2.4.99.13
   CMP-3-deoxy-beta-D-manno-octulosonate(2-) + (KDO)-lipid IVA(5-) -> cytidine 5'-monophosphate(2-) + hydron + (KDO)2-lipid IVA(6-)  (cytosol)
   Genes: MCKCALFO_03726

38. Endotoxin Synthesis (lauroyl transferase)
   Dodecanoyl-ACP (n-C12:0ACP) + (KDO)2-lipid IVA(6-) -> Acyl carrier protein + KDO(2)-lipid IV(A) with laurate  (cytosol)
   Genes: MCKCALFO_01676

39. UDP-N-acetylglucosamine acyltransferase
   (R)-3-Hydroxytetradecanoyl-[acyl-carrier protein] + UDP-N-acetyl-alpha-D-glucosamine(2-) <-> Acyl carrier protein + UDP-3-O-[(3R)-3-hydroxytetradecanoyl]-N-acetylglucosamine(2-)  (cytosol)
   Genes: MCKCALFO_01637 and MCKCALFO_02648

40. UDP-3-O-acetylglucosamine deacetylase, EC 3.5.1.108
   H2O + UDP-3-O-[(3R)-3-hydroxytetradecanoyl]-N-acetylglucosamine(2-) -> acetate + UDP-3-O-[(3R)-3-hydroxytetradecanoyl]-alpha-D-glucosamine(1-)  (cytosol)
   Genes: MCKCALFO_02741

41. UDP-3-O-(3-hydroxymyristoyl)glucosamine acyltransferase
   (R)-3-Hydroxytetradecanoyl-[acyl-carrier protein] + UDP-3-O-[(3R)-3-hydroxytetradecanoyl]-alpha-D-glucosamine(1-) -> Acyl carrier protein + UDP-2,3-bis(3-hydroxytetradecanoyl)glucosamine + hydron  (cytosol)
   Genes: MCKCALFO_02650

42. UDP-sugar hydrolase
   UDP-2,3-bis(3-hydroxytetradecanoyl)glucosamine + H2O -> 2 hydron + lipid X(2-) + uridine 5'-monophosphate(2-)  (cytosol)
   Genes: MCKCALFO_02309

43. Lipid A disaccaride synthase
   UDP-2,3-bis(3-hydroxytetradecanoyl)glucosamine + lipid X(2-) -> hydron + 2,3,2',3'-tetrakis(3-hydroxytetradecanoyl)-alpha-D-glucosaminyl-1,6-beta-D-glucosamine 1-phosphate(2-) + UDP(3-)  (cytosol)
   Genes: MCKCALFO_02647

44. Tetraacyldisaccharide 4'kinase, EC 2.7.1.130
   ATP(4-) + 2,3,2',3'-tetrakis(3-hydroxytetradecanoyl)-alpha-D-glucosaminyl-1,6-beta-D-glucosamine 1-phosphate(2-) -> ADP(3-) + hydron + lipid IVA(4-)  (cytosol)
   Genes: MCKCALFO_01792

45. Endotoxin Synthesis (myristoyl transferase)
   KDO(2)-lipid IV(A) with laurate + Myristoyl-ACP (n-C14:0ACP) -> Acyl carrier protein + (Kdo)2-lipid A(6-) (E. coli)  (cytosol)
   Genes: MCKCALFO_00857

46. lipid A transport via ABC system (periplasm)
   ATP(4-) [cytosol] + H2O [cytosol] + (Kdo)2-lipid A(6-) (E. coli) [cytosol] -> ADP(3-) [cytosol] + hydron [cytosol] + (Kdo)2-lipid A(6-) (E. coli) [periplasm] + phosphate [cytosol]
   Genes: MCKCALFO_01793

47. Phosphoethanolamine transferase (c-C16:1)
   Phosphatidylethanolamine (dihexadec-9enoyl, n-C16:1) + (Kdo)2-lipid A(6-) (E. coli) -> 1,2-di-palmitoleoyl-2-sn-glycerol + Phosphoethanolamine KDO(2)-lipid (A)  (periplasm)
   Genes: MCKCALFO_03812

48. Phosphoethanolamine lipid A transport via ABC system (periplasm to extracellular)
   Phosphoethanolamine KDO(2)-lipid (A) [periplasm] + ATP(4-) [cytosol] + H2O [cytosol] -> Phosphoethanolamine KDO(2)-lipid (A) [extracellular space] + ADP(3-) [cytosol] + hydron [cytosol] + phosphate [cytosol]
   Genes: MCKCALFO_03031 and MCKCALFO_03032 and MCKCALFO_04164 and MCKCALFO_04162 and MCKCALFO_04163 and MCKCALFO_02784 and MCKCALFO_02213

49. lipid A transport via ABC system (periplasm to extracellular)
   ATP(4-) [cytosol] + H2O [cytosol] + (Kdo)2-lipid A(6-) (E. coli) [periplasm] -> ADP(3-) [cytosol] + hydron [cytosol] + (Kdo)2-lipid A(6-) (E. coli) [extracellular space] + phosphate [cytosol]
   Genes: MCKCALFO_03031 and MCKCALFO_03032 and MCKCALFO_04164 and MCKCALFO_04162 and MCKCALFO_04163 and MCKCALFO_02784 and MCKCALFO_02213

50. Lipid A:hexadecanoate transferase (n-C16:0) (extracellular membrane)
   hydron + hexadecanoate + (Kdo)2-lipid A(6-) (E. coli) -> Hepta-acylated KDO(2)-lipid (A) + H2O  (extracellular space)
   Genes: MCKCALFO_02231

51. Phosphoethanolamine transferase (c-C16:1)
   Phosphatidylethanolamine (dioctadec-11-enoyl, n-C18:1) + (Kdo)2-lipid A(6-) (E. coli) -> 1,2-di-[(11Z)-octadecenoyl]glycerol + Phosphoethanolamine KDO(2)-lipid (A)  (periplasm)
   Genes: MCKCALFO_03812

52. Endotoxin Synthesis (palmitoleoyl ACP)
   Cis-hexadec-9-enoyl-[acyl-carrier protein] (n-C16:1) + (KDO)2-lipid IVA(6-) -> Acyl carrier protein + KDO(2)-lipid IV(A) with palmitoleoyl  (cytosol)
   Genes: MCKCALFO_00188

53. Endotoxin Synthesis (myristoyl transferase)
   KDO(2)-lipid IV(A) with palmitoleoyl + Myristoyl-ACP (n-C14:0ACP) -> Acyl carrier protein + Cold adapted KDO(2)-lipid (A)  (cytosol)
   Genes: MCKCALFO_00857

54. Lipid (cold) A transport via ABC system (periplasm)
   Cold adapted KDO(2)-lipid (A) [cytosol] + ATP(4-) [cytosol] + H2O [cytosol] -> Cold adapted KDO(2)-lipid (A) [periplasm] + ADP(3-) [cytosol] + hydron [cytosol] + phosphate [cytosol]
   Genes: MCKCALFO_01793

55. Cold lipid A transport via ABC system (periplasm to extracellular)
   Cold adapted KDO(2)-lipid (A) [periplasm] + ATP(4-) [cytosol] + H2O [cytosol] -> Cold adapted KDO(2)-lipid (A) [extracellular space] + ADP(3-) [cytosol] + hydron [cytosol] + phosphate [cytosol]
   Genes: MCKCALFO_03031 and MCKCALFO_03032 and MCKCALFO_04164 and MCKCALFO_04162 and MCKCALFO_04163 and MCKCALFO_02784 and MCKCALFO_02213

56. enterobacterial common antigen transferase (flippase, cytoplasm to periplasm)
   alpha-D-FucNAc4-(1->4)-beta-D-ManNAcA-(1->4)-D-GlcNAc-undecaprenyl diphosphate(3-) [cytosol] -> alpha-D-FucNAc4-(1->4)-beta-D-ManNAcA-(1->4)-D-GlcNAc-undecaprenyl diphosphate(3-) [periplasm]
   Genes: MCKCALFO_03567

57. Enterobacterial common antigen polymerase (periplasm)
   2 alpha-D-FucNAc4-(1->4)-beta-D-ManNAcA-(1->4)-D-GlcNAc-undecaprenyl diphosphate(3-) -> (enterobacterial common antigen)x2 undecaprenyl-diphosphate + hydron + ditrans,polycis-undecaprenyl diphosphate(3-)  (periplasm)
   Genes: MCKCALFO_03574 and MCKCALFO_03565

58. Enterobacterial common antigen polymerase (periplasm)
   (enterobacterial common antigen)x2 undecaprenyl-diphosphate + alpha-D-FucNAc4-(1->4)-beta-D-ManNAcA-(1->4)-D-GlcNAc-undecaprenyl diphosphate(3-) -> (enterobacterial common antigen)x3 undecaprenyl-diphosphate + hydron + ditrans,polycis-undecaprenyl diphosphate(3-)  (periplasm)
   Genes: MCKCALFO_03574 and MCKCALFO_03565

59. Enterobacterial common antigen polymerase (periplasm)
   (enterobacterial common antigen)x3 undecaprenyl-diphosphate + alpha-D-FucNAc4-(1->4)-beta-D-ManNAcA-(1->4)-D-GlcNAc-undecaprenyl diphosphate(3-) -> (enterobacterial common antigen)x4 undecaprenyl-diphosphate + hydron + ditrans,polycis-undecaprenyl diphosphate(3-)  (periplasm)
   Genes: MCKCALFO_03574 and MCKCALFO_03565

60. UDP-glucuronate C-4'' decarboxylase, EC 1.1.1.305
   NAD(1-) + UDP-alpha-D-glucuronate(3-) -> CO2 + NADH(2-) + UDP-beta-L-threo-pentopyranos-4-ulose(2-)  (cytosol)
   Genes: MCKCALFO_00302

61. UDP-4''-ketopentose:UDP-4-amino-4-deoxy-L-arabinose aminotransferase, EC 2.6.1.87
   L-glutamate(1-) + UDP-beta-L-threo-pentopyranos-4-ulose(2-) <-> 2-oxoglutarate(2-) + UDP-4-amino-4-deoxy-beta-L-arabinopyranose(1-)  (cytosol)
   Genes: MCKCALFO_00304

62. UDP-L-Ara4N formyltransferase, EC 2.1.2.13
   (6R)-10-formyltetrahydrofolate(2-) + UDP-4-amino-4-deoxy-beta-L-arabinopyranose(1-) -> hydron + (6S)-5,6,7,8-tetrahydrofolate(2-) + UDP-4-deoxy-4-formamido-beta-L-arabinopyranose(2-)  (cytosol)
   Genes: MCKCALFO_00302

63. KDO(2)-lipid IV A transport via ABC system (periplasm to extracellular)
   ATP(4-) [cytosol] + H2O [cytosol] + (KDO)2-lipid IVA(6-) [periplasm] -> ADP(3-) [cytosol] + hydron [cytosol] + (KDO)2-lipid IVA(6-) [extracellular space] + phosphate [cytosol]
   Genes: MCKCALFO_03031 and MCKCALFO_03032 and MCKCALFO_04164 and MCKCALFO_04162 and MCKCALFO_04163 and MCKCALFO_02784 and MCKCALFO_02213

64. 3-hydroxybenzoyl-CoA thioesterase
   3-hydroxybenzoyl-CoA(4-) + H2O -> 3-hydroxybenzoic acid + coenzyme A(4-)  (cytosol)
   Genes: MCKCALFO_02255

65. Rhamanosyl-N-acetylglucosamyl-undecaprenyl diphosphate O-acetyltransferase (LPS O16 antigen biosynthesis)
   Rhamanosyl-N-acetylglucosamyl-undecaprenyl diphosphate + acetyl-CoA(4-) -> O-acetyl-rhamanosyl-N-acetylglucosamyl-undecaprenyl diphosphate + coenzyme A(4-)  (cytosol)
   Genes: GAP

66. Glucosyltransferase I (LPS O16 antigen biosynthesis)
   O-acetyl-rhamanosyl-N-acetylglucosamyl-undecaprenyl diphosphate + UDP-alpha-D-glucose(2-) -> Glucosyl-O-acetyl-rhamanosyl-N-acetylglucosamyl-undecaprenyl diphosphate + hydron + UDP(3-)  (cytosol)
   Genes: GAP

67. Galactofuranosyltransferase (LPS O16 antigen biosynthesis)
   Glucosyl-O-acetyl-rhamanosyl-N-acetylglucosamyl-undecaprenyl diphosphate + UDP-alpha-D-galactofuranose(2-) -> Galactofuranosyl-glucosyl-O-acetyl-rhamanosyl-N-acetylglucosamyl-undecaprenyl diphosphate + hydron + UDP(3-)  (cytosol)
   Genes: GAP

68. Glucosyltransferase II (LPS O16 antigen biosynthesis)
   Galactofuranosyl-glucosyl-O-acetyl-rhamanosyl-N-acetylglucosamyl-undecaprenyl diphosphate + UDP-alpha-D-glucose(2-) -> O16 antigen undecaprenyl diphosphate + hydron + UDP(3-)  (cytosol)

69. O16 antigen (flippase, cytoplasm to periplasm)
   O16 antigen undecaprenyl diphosphate [cytosol] -> O16 antigen undecaprenyl diphosphate [periplasm]
   Genes: GAP

70. O16 antigen polymerase (periplasm)
   (O16 antigen)x2 undecaprenyl diphosphate + O16 antigen undecaprenyl diphosphate -> (O16 antigen)x3 undecaprenyl diphosphate + hydron + ditrans,polycis-undecaprenyl diphosphate(3-)  (periplasm)
   Genes: GAP

71. O16 antigen polymerase (periplasm)
   (O16 antigen)x3 undecaprenyl diphosphate + O16 antigen undecaprenyl diphosphate -> (O16 antigen)x4 undecaprenyl diphosphate + hydron + ditrans,polycis-undecaprenyl diphosphate(3-)  (periplasm)
   Genes: GAP

72. O16 antigen polymerase (periplasm)
   2 O16 antigen undecaprenyl diphosphate -> (O16 antigen)x2 undecaprenyl diphosphate + hydron + ditrans,polycis-undecaprenyl diphosphate(3-)  (periplasm)
   Genes: GAP

Genes: MCKCALFO_03726, MCKCALFO_02309, MCKCALFO_02647, MCKCALFO_01792, MCKCALFO_04420, MCKCALFO_01676, MCKCALFO_00857, MCKCALFO_00188, MCKCALFO_02628, MCKCALFO_02608, MCKCALFO_03740, MCKCALFO_04301, MCKCALFO_01447, MCKCALFO_04165, MCKCALFO_02650, MCKCALFO_02741, MCKCALFO_01637, MCKCALFO_02648, MCKCALFO_03737, MCKCALFO_02231, MCKCALFO_03728, MCKCALFO_01793, MCKCALFO_03574, MCKCALFO_03565, MCKCALFO_03733, MCKCALFO_03736, MCKCALFO_00300, MCKCALFO_03567, MCKCALFO_00302, MCKCALFO_00304, MCKCALFO_00303, MCKCALFO_00301, MCKCALFO_00298, MCKCALFO_00299, MCKCALFO_03738, MCKCALFO_03739, MCKCALFO_03735, MCKCALFO_03730, MCKCALFO_03731, MCKCALFO_03732, MCKCALFO_03729, MCKCALFO_03734, MCKCALFO_03812, MCKCALFO_03031, MCKCALFO_03032, MCKCALFO_04164, MCKCALFO_04162, MCKCALFO_04163, MCKCALFO_02784, MCKCALFO_02213, MCKCALFO_00443, MCKCALFO_02255, GAP, MCKCALFO_03727

Subsystem: Lipopolysaccharide Biosynthesis / Recycling